Pathway: Metabolic pathways - Musca domestica (house fly) (part 1 of 9)
KEGG pathway mde01100
Organism: Musca domestica (house fly) (Eukaryotes > Animals > Insects > Diptera)
Genes are placed on KEGG's reference pathway by orthology. The organism may not use every step.
Class: Pathway map

Fatty acid biosynthesis, elongation (module M00083, complete in this genome)
(1) Acetyl-[acyl-carrier protein] + Malonyl-[acyl-carrier protein] <=> Acetoacetyl-[acp]. Acetyl-[acyl-carrier protein] + Malonyl-[acyl-carrier protein] <=> Acetoacetyl-[acp] + CO2 + Acyl-carrier protein (R04355, EC 2.3.1.179, 2.3.1.85). Catalysed by fatty acid synthase, animal type: FASN1 (101888614), 101893120, 131802489; 3-oxoacyl-[acyl-carrier-protein] synthase II: 101898390.
(2) Acetoacetyl-[acp] <=> (3R)-3-Hydroxybutanoyl-[acyl-carrier protein]. (3R)-3-Hydroxybutanoyl-[acyl-carrier protein] + NADP+ <=> Acetoacetyl-[acp] + NADPH + H+ (R04533, EC 2.3.1.85). Catalysed by fatty acid synthase, animal type: FASN1, 101893120, 131802489.
(3) (3R)-3-Hydroxybutanoyl-[acyl-carrier protein] <=> But-2-enoyl-[acyl-carrier protein]. (3R)-3-Hydroxybutanoyl-[acyl-carrier protein] <=> But-2-enoyl-[acyl-carrier protein] + H2O (R04428, EC 2.3.1.85). Catalysed by fatty acid synthase, animal type: FASN1, 101893120, 131802489.
(4) But-2-enoyl-[acyl-carrier protein] <=> Butyryl-[acp]. Butyryl-[acp] + NADP+ <=> But-2-enoyl-[acyl-carrier protein] + NADPH + H+ (R04430, EC 2.3.1.85, 1.3.1.-). Catalysed by fatty acid synthase, animal type: FASN1, 101893120, 131802489; mitochondrial enoyl-[acyl-carrier protein] reductase / trans-2-enoyl-CoA reductase: 101901436.
(5) Butyryl-[acp] + Malonyl-[acyl-carrier protein] <=> 3-Oxohexanoyl-[acp]. Butyryl-[acp] + Malonyl-[acyl-carrier protein] <=> 3-Oxohexanoyl-[acp] + CO2 + Acyl-carrier protein (R04952, EC 2.3.1.179, 2.3.1.85). Catalysed by fatty acid synthase, animal type: FASN1, 101893120, 131802489; 3-oxoacyl-[acyl-carrier-protein] synthase II: 101898390.
(6) 3-Oxohexanoyl-[acp] <=> (3R)-3-Hydroxyhexanoyl-[acyl-carrier protein]. (3R)-3-Hydroxyhexanoyl-[acyl-carrier protein] + NADP+ <=> 3-Oxohexanoyl-[acp] + NADPH + H+ (R04953, EC 2.3.1.85). Catalysed by fatty acid synthase, animal type: FASN1, 101893120, 131802489.
(7) (3R)-3-Hydroxyhexanoyl-[acyl-carrier protein] <=> trans-Hex-2-enoyl-[acp]. (3R)-3-Hydroxyhexanoyl-[acyl-carrier protein] <=> trans-Hex-2-enoyl-[acp] + H2O (R04954, EC 2.3.1.85). Catalysed by fatty acid synthase, animal type: FASN1, 101893120, 131802489.
(8) trans-Hex-2-enoyl-[acp] <=> Hexanoyl-[acp]. Hexanoyl-[acp] + NADP+ <=> trans-Hex-2-enoyl-[acp] + NADPH + H+ (R04956, EC 2.3.1.85, 1.3.1.-). Catalysed by fatty acid synthase, animal type: FASN1, 101893120, 131802489; mitochondrial enoyl-[acyl-carrier protein] reductase / trans-2-enoyl-CoA reductase: 101901436.
(9) Hexanoyl-[acp] + Malonyl-[acyl-carrier protein] <=> 3-Oxooctanoyl-[acp]. Hexanoyl-[acp] + Malonyl-[acyl-carrier protein] <=> 3-Oxooctanoyl-[acp] + CO2 + Acyl-carrier protein (R04957, EC 2.3.1.179, 2.3.1.85). Catalysed by fatty acid synthase, animal type: FASN1, 101893120, 131802489; 3-oxoacyl-[acyl-carrier-protein] synthase II: 101898390.
(10) 3-Oxooctanoyl-[acp] <=> (3R)-3-Hydroxyoctanoyl-[acyl-carrier protein]. (3R)-3-Hydroxyoctanoyl-[acyl-carrier protein] + NADP+ <=> 3-Oxooctanoyl-[acp] + NADPH + H+ (R04536, EC 2.3.1.85). Catalysed by fatty acid synthase, animal type: FASN1, 101893120, 131802489.
(11) (3R)-3-Hydroxyoctanoyl-[acyl-carrier protein] <=> trans-Oct-2-enoyl-[acp]. (3R)-3-Hydroxyoctanoyl-[acyl-carrier protein] <=> trans-Oct-2-enoyl-[acp] + H2O (R04537, EC 2.3.1.85). Catalysed by fatty acid synthase, animal type: FASN1, 101893120, 131802489.
(12) trans-Oct-2-enoyl-[acp] <=> Octanoyl-[acp]. Octanoyl-[acp] + NADP+ <=> trans-Oct-2-enoyl-[acp] + NADPH + H+ (R04959, EC 2.3.1.85, 1.3.1.-). Catalysed by fatty acid synthase, animal type: FASN1, 101893120, 131802489; mitochondrial enoyl-[acyl-carrier protein] reductase / trans-2-enoyl-CoA reductase: 101901436.
(13) Octanoyl-[acp] + Malonyl-[acyl-carrier protein] <=> 3-Oxodecanoyl-[acp]. Octanoyl-[acp] + Malonyl-[acyl-carrier protein] <=> 3-Oxodecanoyl-[acp] + CO2 + Acyl-carrier protein (R04960, EC 2.3.1.179, 2.3.1.85). Catalysed by fatty acid synthase, animal type: FASN1, 101893120, 131802489; 3-oxoacyl-[acyl-carrier-protein] synthase II: 101898390.
(14) 3-Oxodecanoyl-[acp] <=> (3R)-3-Hydroxydecanoyl-[acyl-carrier protein]. (3R)-3-Hydroxydecanoyl-[acyl-carrier protein] + NADP+ <=> 3-Oxodecanoyl-[acp] + NADPH (R04534, EC 2.3.1.85). Catalysed by fatty acid synthase, animal type: FASN1, 101893120, 131802489.
(15) (3R)-3-Hydroxydecanoyl-[acyl-carrier protein] <=> trans-Dec-2-enoyl-[acp]. (3R)-3-Hydroxydecanoyl-[acyl-carrier protein] <=> trans-Dec-2-enoyl-[acp] + H2O (R04535, EC 2.3.1.85). Catalysed by fatty acid synthase, animal type: FASN1, 101893120, 131802489.
(16) trans-Dec-2-enoyl-[acp] <=> Decanoyl-[acp]. Decanoyl-[acp] + NADP+ <=> trans-Dec-2-enoyl-[acp] + NADPH + H+ (R04962, EC 2.3.1.85, 1.3.1.-). Catalysed by fatty acid synthase, animal type: FASN1, 101893120, 131802489; mitochondrial enoyl-[acyl-carrier protein] reductase / trans-2-enoyl-CoA reductase: 101901436.
(17) Decanoyl-[acp] + Malonyl-[acyl-carrier protein] <=> 3-Oxododecanoyl-[acp]. Decanoyl-[acp] + Malonyl-[acyl-carrier protein] <=> 3-Oxododecanoyl-[acp] + CO2 + Acyl-carrier protein (R04963, EC 2.3.1.179, 2.3.1.85). Catalysed by fatty acid synthase, animal type: FASN1, 101893120, 131802489; 3-oxoacyl-[acyl-carrier-protein] synthase II: 101898390.
(18) 3-Oxododecanoyl-[acp] <=> (3R)-3-Hydroxydodecanoyl-[acyl-carrier protein]. (3R)-3-Hydroxydodecanoyl-[acyl-carrier protein] + NADP+ <=> 3-Oxododecanoyl-[acp] + NADPH + H+ (R04964, EC 2.3.1.85). Catalysed by fatty acid synthase, animal type: FASN1, 101893120, 131802489.
(19) (3R)-3-Hydroxydodecanoyl-[acyl-carrier protein] <=> trans-Dodec-2-enoyl-[acp]. (3R)-3-Hydroxydodecanoyl-[acyl-carrier protein] <=> trans-Dodec-2-enoyl-[acp] + H2O (R04965, EC 2.3.1.85). Catalysed by fatty acid synthase, animal type: FASN1, 101893120, 131802489.
(20) trans-Dodec-2-enoyl-[acp] <=> Dodecanoyl-[acyl-carrier protein]. Dodecanoyl-[acyl-carrier protein] + NADP+ <=> trans-Dodec-2-enoyl-[acp] + NADPH + H+ (R04725, EC 2.3.1.85, 1.3.1.-). Catalysed by fatty acid synthase, animal type: FASN1, 101893120, 131802489; mitochondrial enoyl-[acyl-carrier protein] reductase / trans-2-enoyl-CoA reductase: 101901436.
(21) Dodecanoyl-[acyl-carrier protein] + Malonyl-[acyl-carrier protein] <=> 3-Oxotetradecanoyl-[acp]. Dodecanoyl-[acyl-carrier protein] + Malonyl-[acyl-carrier protein] <=> 3-Oxotetradecanoyl-[acp] + CO2 + Acyl-carrier protein (R04726, EC 2.3.1.179, 2.3.1.85). Catalysed by fatty acid synthase, animal type: FASN1, 101893120, 131802489; 3-oxoacyl-[acyl-carrier-protein] synthase II: 101898390.
(22) 3-Oxotetradecanoyl-[acp] <=> (3R)-3-Hydroxytetradecanoyl-[acyl-carrier protein]. (3R)-3-Hydroxytetradecanoyl-[acyl-carrier protein] + NADP+ <=> 3-Oxotetradecanoyl-[acp] + NADPH + H+ (R04566, EC 2.3.1.85). Catalysed by fatty acid synthase, animal type: FASN1, 101893120, 131802489.
(23) (3R)-3-Hydroxytetradecanoyl-[acyl-carrier protein] <=> trans-Tetradec-2-enoyl-[acp]. (3R)-3-Hydroxytetradecanoyl-[acyl-carrier protein] <=> trans-Tetradec-2-enoyl-[acp] + H2O (R04568, EC 2.3.1.85). Catalysed by fatty acid synthase, animal type: FASN1, 101893120, 131802489.
(24) trans-Tetradec-2-enoyl-[acp] <=> Tetradecanoyl-[acp]. Tetradecanoyl-[acp] + NADP+ <=> trans-Tetradec-2-enoyl-[acp] + NADPH + H+ (R04967, EC 2.3.1.85, 1.3.1.-). Catalysed by fatty acid synthase, animal type: FASN1, 101893120, 131802489; mitochondrial enoyl-[acyl-carrier protein] reductase / trans-2-enoyl-CoA reductase: 101901436.
(25) Tetradecanoyl-[acp] + Malonyl-[acyl-carrier protein] <=> 3-Oxohexadecanoyl-[acp]. Tetradecanoyl-[acp] + Malonyl-[acyl-carrier protein] <=> 3-Oxohexadecanoyl-[acp] + CO2 + Acyl-carrier protein (R04968, EC 2.3.1.179, 2.3.1.85). Catalysed by fatty acid synthase, animal type: FASN1, 101893120, 131802489; 3-oxoacyl-[acyl-carrier-protein] synthase II: 101898390.
(26) 3-Oxohexadecanoyl-[acp] <=> (3R)-3-Hydroxypalmitoyl-[acyl-carrier protein]. (3R)-3-Hydroxypalmitoyl-[acyl-carrier protein] + NADP+ <=> 3-Oxohexadecanoyl-[acp] + NADPH + H+ (R04543, EC 2.3.1.85). Catalysed by fatty acid synthase, animal type: FASN1, 101893120, 131802489.
(27) (3R)-3-Hydroxypalmitoyl-[acyl-carrier protein] <=> trans-Hexadec-2-enoyl-[acp]. (3R)-3-Hydroxypalmitoyl-[acyl-carrier protein] <=> trans-Hexadec-2-enoyl-[acp] + H2O (R04544, EC 2.3.1.85). Catalysed by fatty acid synthase, animal type: FASN1, 101893120, 131802489.
(28) trans-Hexadec-2-enoyl-[acp] <=> Hexadecanoyl-[acp]. Hexadecanoyl-[acp] + NADP+ <=> trans-Hexadec-2-enoyl-[acp] + NADPH + H+ (R04970, EC 2.3.1.85, 1.3.1.-). Catalysed by fatty acid synthase, animal type: FASN1, 101893120, 131802489; mitochondrial enoyl-[acyl-carrier protein] reductase / trans-2-enoyl-CoA reductase: 101901436.

beta-Oxidation (module M00087, complete in this genome)
(1) Palmitoyl-CoA <=> trans-Hexadec-2-enoyl-CoA. Palmitoyl-CoA + FAD <=> trans-Hexadec-2-enoyl-CoA + FADH2 (R01279, EC 1.3.3.6, 1.3.8.7, 1.3.8.9). Catalysed by acyl-CoA oxidase: 101888703, 101888884, 101889063, Acox3 (101894665), 101895545, Acox57D-d (101895722), 101895898, 101896065, ACOX1 (101896818), 101901406, 131801190; acyl-CoA dehydrogenase: Mcad (101888184); very long chain acyl-CoA dehydrogenase: Acadvl (101891231).
(2) trans-Hexadec-2-enoyl-CoA <=> (S)-3-Hydroxyhexadecanoyl-CoA. (S)-3-Hydroxyhexadecanoyl-CoA <=> trans-Hexadec-2-enoyl-CoA + H2O (R04738, EC 4.2.1.17). Catalysed by enoyl-CoA hydratase: Echs1 (101889661); enoyl-CoA hydratase / long-chain 3-hydroxyacyl-CoA dehydrogenase: Mtpalpha (101889137).
(3) (S)-3-Hydroxyhexadecanoyl-CoA <=> 3-Oxopalmitoyl-CoA. (S)-3-Hydroxyhexadecanoyl-CoA + NAD+ <=> 3-Oxopalmitoyl-CoA + NADH + H+ (R04737, EC 1.1.1.211). Catalysed by enoyl-CoA hydratase / long-chain 3-hydroxyacyl-CoA dehydrogenase: Mtpalpha.
(4) 3-Oxopalmitoyl-CoA <=> Tetradecanoyl-CoA + Acetyl-CoA. Tetradecanoyl-CoA + Acetyl-CoA <=> CoA + 3-Oxopalmitoyl-CoA (R03991, EC 2.3.1.16). Catalysed by acetyl-CoA acyltransferase 2: yip2 (101899318); acetyl-CoA acyltransferase: Mtpbeta (101887343).
(5) Tetradecanoyl-CoA <=> trans-Tetradec-2-enoyl-CoA. Tetradecanoyl-CoA + FAD <=> trans-Tetradec-2-enoyl-CoA + FADH2 (R03990, EC 1.3.3.6, 1.3.8.7, 1.3.8.9). Catalysed by acyl-CoA oxidase: 101888703, 101888884, 101889063, Acox3, 101895545, Acox57D-d, 101895898, 101896065, ACOX1, 101901406, 131801190; acyl-CoA dehydrogenase: Mcad; very long chain acyl-CoA dehydrogenase: Acadvl.
(6) trans-Tetradec-2-enoyl-CoA <=> (S)-3-Hydroxytetradecanoyl-CoA. (S)-3-Hydroxytetradecanoyl-CoA <=> trans-Tetradec-2-enoyl-CoA + H2O (R04740, EC 4.2.1.17). Catalysed by enoyl-CoA hydratase: Echs1; enoyl-CoA hydratase / long-chain 3-hydroxyacyl-CoA dehydrogenase: Mtpalpha.
(7) (S)-3-Hydroxytetradecanoyl-CoA <=> 3-Oxotetradecanoyl-CoA. (S)-3-Hydroxytetradecanoyl-CoA + NAD+ <=> 3-Oxotetradecanoyl-CoA + NADH (R04739, EC 1.1.1.211). Catalysed by enoyl-CoA hydratase / long-chain 3-hydroxyacyl-CoA dehydrogenase: Mtpalpha.
(8) 3-Oxotetradecanoyl-CoA <=> Lauroyl-CoA + Acetyl-CoA. Lauroyl-CoA + Acetyl-CoA <=> CoA + 3-Oxotetradecanoyl-CoA (R03858, EC 2.3.1.16). Catalysed by acetyl-CoA acyltransferase 2: yip2; acetyl-CoA acyltransferase: Mtpbeta.
(9) Lauroyl-CoA <=> 2-trans-Dodecenoyl-CoA. Lauroyl-CoA + FAD <=> 2-trans-Dodecenoyl-CoA + FADH2 (R03857, EC 1.3.3.6, 1.3.8.7). Catalysed by acyl-CoA oxidase: 101888703, 101888884, 101889063, Acox3, 101895545, Acox57D-d, 101895898, 101896065, ACOX1, 101901406, 131801190; acyl-CoA dehydrogenase: Mcad.
(10) 2-trans-Dodecenoyl-CoA <=> (S)-3-Hydroxydodecanoyl-CoA. (S)-3-Hydroxydodecanoyl-CoA <=> 2-trans-Dodecenoyl-CoA + H2O (R04170, EC 4.2.1.17). Catalysed by enoyl-CoA hydratase: Echs1; enoyl-CoA hydratase / long-chain 3-hydroxyacyl-CoA dehydrogenase: Mtpalpha.
(11) (S)-3-Hydroxydodecanoyl-CoA <=> 3-Oxododecanoyl-CoA. (S)-3-Hydroxydodecanoyl-CoA + NAD+ <=> 3-Oxododecanoyl-CoA + NADH + H+ (R04741, EC 1.1.1.211). Catalysed by enoyl-CoA hydratase / long-chain 3-hydroxyacyl-CoA dehydrogenase: Mtpalpha.
(12) 3-Oxododecanoyl-CoA <=> Decanoyl-CoA + Acetyl-CoA. Decanoyl-CoA + Acetyl-CoA <=> CoA + 3-Oxododecanoyl-CoA (R04742, EC 2.3.1.16). Catalysed by acetyl-CoA acyltransferase 2: yip2; acetyl-CoA acyltransferase: Mtpbeta.
(13) Decanoyl-CoA <=> trans-Dec-2-enoyl-CoA. Decanoyl-CoA + FAD <=> trans-Dec-2-enoyl-CoA + FADH2 (R04754, EC 1.3.3.6, 1.3.8.7). Catalysed by acyl-CoA oxidase: 101888703, 101888884, 101889063, Acox3, 101895545, Acox57D-d, 101895898, 101896065, ACOX1, 101901406, 131801190; acyl-CoA dehydrogenase: Mcad.
(14) trans-Dec-2-enoyl-CoA <=> (S)-Hydroxydecanoyl-CoA. (S)-Hydroxydecanoyl-CoA <=> trans-Dec-2-enoyl-CoA + H2O (R04744, EC 4.2.1.17). Catalysed by enoyl-CoA hydratase: Echs1; enoyl-CoA hydratase / long-chain 3-hydroxyacyl-CoA dehydrogenase: Mtpalpha.
(15) (S)-Hydroxydecanoyl-CoA <=> 3-Oxodecanoyl-CoA. (S)-Hydroxydecanoyl-CoA + NAD+ <=> 3-Oxodecanoyl-CoA + NADH + H+ (R04743, EC 1.1.1.211). Catalysed by enoyl-CoA hydratase / long-chain 3-hydroxyacyl-CoA dehydrogenase: Mtpalpha.
(16) 3-Oxodecanoyl-CoA <=> Octanoyl-CoA + Acetyl-CoA. Octanoyl-CoA + Acetyl-CoA <=> CoA + 3-Oxodecanoyl-CoA (R03778, EC 2.3.1.16). Catalysed by acetyl-CoA acyltransferase 2: yip2; acetyl-CoA acyltransferase: Mtpbeta.
(17) Octanoyl-CoA <=> trans-Oct-2-enoyl-CoA. Octanoyl-CoA + FAD <=> trans-Oct-2-enoyl-CoA + FADH2 (R03777, EC 1.3.3.6, 1.3.8.7). Catalysed by acyl-CoA oxidase: 101888703, 101888884, 101889063, Acox3, 101895545, Acox57D-d, 101895898, 101896065, ACOX1, 101901406, 131801190; acyl-CoA dehydrogenase: Mcad.
(18) trans-Oct-2-enoyl-CoA <=> (S)-3-Hydroxyoctanoyl-CoA. (S)-3-Hydroxyoctanoyl-CoA <=> trans-Oct-2-enoyl-CoA + H2O (R04746, EC 4.2.1.17). Catalysed by enoyl-CoA hydratase: Echs1; enoyl-CoA hydratase / long-chain 3-hydroxyacyl-CoA dehydrogenase: Mtpalpha.
(19) (S)-3-Hydroxyoctanoyl-CoA <=> 3-Oxooctanoyl-CoA. (S)-3-Hydroxyoctanoyl-CoA + NAD+ <=> 3-Oxooctanoyl-CoA + NADH + H+ (R04745, EC 1.1.1.211). Catalysed by enoyl-CoA hydratase / long-chain 3-hydroxyacyl-CoA dehydrogenase: Mtpalpha.
(20) 3-Oxooctanoyl-CoA <=> Hexanoyl-CoA + Acetyl-CoA. Hexanoyl-CoA + Acetyl-CoA <=> CoA + 3-Oxooctanoyl-CoA (R04747, EC 2.3.1.16). Catalysed by acetyl-CoA acyltransferase 2: yip2; acetyl-CoA acyltransferase: Mtpbeta.
(21) Hexanoyl-CoA <=> trans-Hex-2-enoyl-CoA. Hexanoyl-CoA + FAD <=> trans-Hex-2-enoyl-CoA + FADH2 (R04751, EC 1.3.3.6, 1.3.8.1, 1.3.8.5, 1.3.8.7). Catalysed by acyl-CoA oxidase: 101888703, 101888884, 101889063, Acox3, 101895545, Acox57D-d, 101895898, 101896065, ACOX1, 101901406, 131801190; butyryl-CoA dehydrogenase: 101894801, 101894967; acyl-CoA dehydrogenase: Mcad; short-chain 2-methylacyl-CoA dehydrogenase: 101890297.
(22) trans-Hex-2-enoyl-CoA <=> (S)-Hydroxyhexanoyl-CoA. (S)-Hydroxyhexanoyl-CoA <=> trans-Hex-2-enoyl-CoA + H2O (R04749, EC 4.2.1.17). Catalysed by enoyl-CoA hydratase: Echs1; enoyl-CoA hydratase / long-chain 3-hydroxyacyl-CoA dehydrogenase: Mtpalpha.
(23) (S)-Hydroxyhexanoyl-CoA <=> 3-Oxohexanoyl-CoA. (S)-Hydroxyhexanoyl-CoA + NAD+ <=> 3-Oxohexanoyl-CoA + NADH + H+ (R04748, EC 1.1.1.211). Catalysed by enoyl-CoA hydratase / long-chain 3-hydroxyacyl-CoA dehydrogenase: Mtpalpha.
(24) 3-Oxohexanoyl-CoA <=> Butanoyl-CoA + Acetyl-CoA. Acetyl-CoA + Butanoyl-CoA <=> CoA + 3-Oxohexanoyl-CoA (R01177, EC 2.3.1.16, 2.3.1.9). Catalysed by acetyl-CoA C-acetyltransferase: Acat1 (101891048), 101896285, Acat2 (101900357); acetyl-CoA acyltransferase 2: yip2; acetyl-CoA acyltransferase: Mtpbeta.
(25) Butanoyl-CoA <=> Crotonoyl-CoA. Butanoyl-CoA + FAD <=> FADH2 + Crotonoyl-CoA (R01175, EC 1.3.3.6, 1.3.8.1, 1.3.8.7). Catalysed by acyl-CoA oxidase: 101888703, 101888884, 101889063, Acox3, 101895545, Acox57D-d, 101895898, 101896065, ACOX1, 101901406, 131801190; butyryl-CoA dehydrogenase: 101894801, 101894967; acyl-CoA dehydrogenase: Mcad; short-chain 2-methylacyl-CoA dehydrogenase: 101890297.
(26) Crotonoyl-CoA <=> (S)-3-Hydroxybutanoyl-CoA. (S)-3-Hydroxybutanoyl-CoA <=> Crotonoyl-CoA + H2O (R03026, EC 4.2.1.17). Catalysed by enoyl-CoA hydratase: Echs1; enoyl-CoA hydratase / long-chain 3-hydroxyacyl-CoA dehydrogenase: Mtpalpha.
(27) (S)-3-Hydroxybutanoyl-CoA <=> Acetoacetyl-CoA. Reaction R01975. No gene is listed for this step.
(28) Acetoacetyl-CoA <=> Acetyl-CoA. 2 Acetyl-CoA <=> CoA + Acetoacetyl-CoA (R00238, EC 2.3.1.16, 2.3.1.9). Catalysed by acetyl-CoA C-acetyltransferase: Acat1, 101896285, Acat2; acetyl-CoA acyltransferase 2: yip2; acetyl-CoA acyltransferase: Mtpbeta.

Fatty acid elongation in mitochondria (module M00085, complete in this genome)
(1) Acyl-CoA + Acetyl-CoA => 3-Oxoacyl-CoA. Acyl-CoA + Acetyl-CoA <=> CoA + 3-Oxoacyl-CoA (R00391, EC 2.3.1.16). Catalysed by acetyl-CoA acyltransferase 2: yip2; acetyl-CoA acyltransferase: Mtpbeta.
(2) 3-Oxoacyl-CoA => (3S)-3-Hydroxyacyl-CoA. (3S)-3-Hydroxyacyl-CoA + NAD+ <=> 3-Oxoacyl-CoA + NADH + H+ (R01778, EC 1.1.1.211). Catalysed by enoyl-CoA hydratase / long-chain 3-hydroxyacyl-CoA dehydrogenase: Mtpalpha.
(3) (3S)-3-Hydroxyacyl-CoA => trans-2,3-Dehydroacyl-CoA. (3S)-3-Hydroxyacyl-CoA <=> trans-2,3-Dehydroacyl-CoA + H2O (R02685, EC 4.2.1.17). Catalysed by enoyl-CoA hydratase: Echs1; enoyl-CoA hydratase / long-chain 3-hydroxyacyl-CoA dehydrogenase: Mtpalpha.
(4) trans-2,3-Dehydroacyl-CoA => Acyl-CoA. Acyl-CoA + NADP+ <=> trans-2,3-Dehydroacyl-CoA + NADPH + H+ (R07162, EC 1.3.1.38). Catalysed by mitochondrial enoyl-[acyl-carrier protein] reductase / trans-2-enoyl-CoA reductase: 101901436.
(5) From the substrate of step 1: Butanoyl-CoA + Acetyl-CoA <=> 3-Oxohexanoyl-CoA. Reaction R01177 (Acat1, 101896285, Acat2, yip2, Mtpbeta), as in step 24 of module M00087.
(6) 3-Oxohexanoyl-CoA <=> (S)-Hydroxyhexanoyl-CoA. Reaction R04748 (Mtpalpha), as in step 23 of module M00087.
(7) (S)-Hydroxyhexanoyl-CoA <=> trans-Hex-2-enoyl-CoA. Reaction R04749 (Echs1, Mtpalpha), as in step 22 of module M00087.
(8) trans-Hex-2-enoyl-CoA <=> Hexanoyl-CoA. trans-Hex-2-enoyl-CoA + NADPH + H+ <=> Hexanoyl-CoA + NADP+ (R06985, EC 1.3.1.38). Catalysed by mitochondrial enoyl-[acyl-carrier protein] reductase / trans-2-enoyl-CoA reductase: 101901436.
(9) Hexanoyl-CoA + Acetyl-CoA <=> 3-Oxooctanoyl-CoA. Reaction R04747 (yip2, Mtpbeta), as in step 20 of module M00087.
(10) 3-Oxooctanoyl-CoA <=> (S)-3-Hydroxyoctanoyl-CoA. Reaction R04745 (Mtpalpha), as in step 19 of module M00087.
(11) (S)-3-Hydroxyoctanoyl-CoA <=> trans-Oct-2-enoyl-CoA. Reaction R04746 (Echs1, Mtpalpha), as in step 18 of module M00087.
(12) trans-Oct-2-enoyl-CoA <=> Octanoyl-CoA. Octanoyl-CoA + NADP+ <=> trans-Oct-2-enoyl-CoA + NADPH + H+ (R03776, EC 1.3.1.38). Catalysed by mitochondrial enoyl-[acyl-carrier protein] reductase / trans-2-enoyl-CoA reductase: 101901436.
(13) Octanoyl-CoA + Acetyl-CoA <=> 3-Oxodecanoyl-CoA. Reaction R03778 (yip2, Mtpbeta), as in step 16 of module M00087.
(14) 3-Oxodecanoyl-CoA <=> (S)-Hydroxydecanoyl-CoA. Reaction R04743 (Mtpalpha), as in step 15 of module M00087.
(15) (S)-Hydroxydecanoyl-CoA <=> trans-Dec-2-enoyl-CoA. Reaction R04744 (Echs1, Mtpalpha), as in step 14 of module M00087.
(16) trans-Dec-2-enoyl-CoA <=> Decanoyl-CoA. Decanoyl-CoA + NADP+ <=> trans-Dec-2-enoyl-CoA + NADPH + H+ (R04753, EC 1.3.1.38). Catalysed by mitochondrial enoyl-[acyl-carrier protein] reductase / trans-2-enoyl-CoA reductase: 101901436.
(17) Decanoyl-CoA + Acetyl-CoA <=> 3-Oxododecanoyl-CoA. Reaction R04742 (yip2, Mtpbeta), as in step 12 of module M00087.
(18) 3-Oxododecanoyl-CoA <=> (S)-3-Hydroxydodecanoyl-CoA. Reaction R04741 (Mtpalpha), as in step 11 of module M00087.
(19) (S)-3-Hydroxydodecanoyl-CoA <=> 2-trans-Dodecenoyl-CoA. Reaction R04170 (Echs1, Mtpalpha), as in step 10 of module M00087.
(20) 2-trans-Dodecenoyl-CoA <=> Lauroyl-CoA. Lauroyl-CoA + NADP+ <=> 2-trans-Dodecenoyl-CoA + NADPH + H+ (R03856, EC 1.3.1.38). Catalysed by mitochondrial enoyl-[acyl-carrier protein] reductase / trans-2-enoyl-CoA reductase: 101901436.
(21) Lauroyl-CoA + Acetyl-CoA <=> 3-Oxotetradecanoyl-CoA. Reaction R03858 (yip2, Mtpbeta), as in step 8 of module M00087.
(22) 3-Oxotetradecanoyl-CoA <=> (S)-3-Hydroxytetradecanoyl-CoA. Reaction R04739 (Mtpalpha), as in step 7 of module M00087.
(23) (S)-3-Hydroxytetradecanoyl-CoA <=> trans-Tetradec-2-enoyl-CoA. Reaction R04740 (Echs1, Mtpalpha), as in step 6 of module M00087.
(24) trans-Tetradec-2-enoyl-CoA <=> Tetradecanoyl-CoA. Tetradecanoyl-CoA + NADP+ <=> trans-Tetradec-2-enoyl-CoA + NADPH + H+ (R03989, EC 1.3.1.38). Catalysed by mitochondrial enoyl-[acyl-carrier protein] reductase / trans-2-enoyl-CoA reductase: 101901436.
(25) Tetradecanoyl-CoA + Acetyl-CoA <=> 3-Oxopalmitoyl-CoA. Reaction R03991 (yip2, Mtpbeta), as in step 4 of module M00087.
(26) 3-Oxopalmitoyl-CoA <=> (S)-3-Hydroxyhexadecanoyl-CoA. Reaction R04737 (Mtpalpha), as in step 3 of module M00087.
(27) (S)-3-Hydroxyhexadecanoyl-CoA <=> trans-Hexadec-2-enoyl-CoA. Reaction R04738 (Echs1, Mtpalpha), as in step 2 of module M00087.
(28) trans-Hexadec-2-enoyl-CoA <=> Palmitoyl-CoA. Palmitoyl-CoA + NADP+ <=> trans-Hexadec-2-enoyl-CoA + NADPH + H+ (R01278, EC 1.3.1.38). Catalysed by mitochondrial enoyl-[acyl-carrier protein] reductase / trans-2-enoyl-CoA reductase: 101901436.

N-glycan precursor biosynthesis (module M00055, complete in this genome)
(1) Dolichyl phosphate <=> N-Acetyl-D-glucosaminyldiphosphodolichol. UDP-N-acetyl-alpha-D-glucosamine + Dolichyl phosphate <=> UMP + N-Acetyl-D-glucosaminyldiphosphodolichol (R05969, EC 2.7.8.15). Catalysed by UDP-N-acetylglucosamine--dolichyl-phosphate N-acetylglucosaminephosphotransferase: Alg7 (101895851).
(2) N-Acetyl-D-glucosaminyldiphosphodolichol <=> N,N'-Chitobiosyldiphosphodolichol. UDP-N-acetyl-D-glucosamine + N-Acetyl-D-glucosaminyldiphosphodolichol <=> UDP + N,N'-Chitobiosyldiphosphodolichol (R05970, EC 2.4.1.141). Catalysed by beta-1,4-N-acetylglucosaminyltransferase: 101894030, 131806530; beta-1,4-N-acetylglucosaminyltransferase: Alg14 (101899608).
(3) N,N'-Chitobiosyldiphosphodolichol <=> (GlcNAc)2 (Man)1 (PP-Dol)1. GDP-D-mannose + N,N'-Chitobiosyldiphosphodolichol <=> GDP + G00003 (R05972, EC 2.4.1.142). Catalysed by beta-1,4-mannosyltransferase: Alg1 (101889251).
(4) (GlcNAc)2 (Man)1 (PP-Dol)1 <=> (GlcNAc)2 (Man)2 (PP-Dol)1. GDP-D-mannose + G00003 <=> GDP + G00004 (R05973, EC 2.4.1.132). Catalysed by alpha-1,3/alpha-1,6-mannosyltransferase: Alg2 (101891935).
(5) (GlcNAc)2 (Man)2 (PP-Dol)1 <=> (GlcNAc)2 (Man)3 (PP-Dol)1. GDP-D-mannose + G00004 <=> GDP + G00005 (R06238, EC 2.4.1.257). Catalysed by alpha-1,3/alpha-1,6-mannosyltransferase: Alg2.
(6) (GlcNAc)2 (Man)3 (PP-Dol)1 <=> (GlcNAc)2 (Man)4 (PP-Dol)1. G00005 + GDP-D-mannose <=> G10526 + GDP (R06127, EC 2.4.1.131). Catalysed by alpha-1,2-mannosyltransferase: Alg11 (101901555).
(7) (GlcNAc)2 (Man)4 (PP-Dol)1 <=> (GlcNAc)2 (Man)5 (PP-Dol)1. G10526 + GDP-D-mannose <=> G00006 + GDP (R06128, EC 2.4.1.131). Catalysed by alpha-1,2-mannosyltransferase: Alg11.
(8) (GlcNAc)2 (Man)5 (PP-Dol)1 <=> (GlcNAc)2 (Man)6 (PP-Dol)1. Dolichyl phosphate D-mannose + G00006 <=> Dolichyl phosphate + G10595 (R06258, EC 2.4.1.258). Catalysed by alpha-1,3-mannosyltransferase: Alg3 (101887633).
(9) (GlcNAc)2 (Man)6 (PP-Dol)1 <=> (GlcNAc)2 (Man)7 (PP-Dol)1. Dolichyl phosphate D-mannose + G10595 <=> Dolichyl phosphate + G10596 (R06259, EC 2.4.1.259). Catalysed by alpha-1,2-mannosyltransferase: Alg9 (101887646).
(10) (GlcNAc)2 (Man)7 (PP-Dol)1 <=> (GlcNAc)2 (Man)8 (PP-Dol)1. Dolichyl phosphate D-mannose + G10596 <=> Dolichyl phosphate + G10597 (R06260, EC 2.4.1.260). Catalysed by alpha-1,6-mannosyltransferase: Alg12 (101900007).
(11) (GlcNAc)2 (Man)8 (PP-Dol)1 <=> (GlcNAc)2 (Man)9 (PP-Dol)1. Dolichyl phosphate D-mannose + G10597 <=> Dolichyl phosphate + G00007 (R06261, EC 2.4.1.261). Catalysed by alpha-1,2-mannosyltransferase: Alg9.
(12) From the substrate of step 1: Dolichyl phosphate <=> Dolichyl beta-D-glucosyl phosphate. UDP-glucose + Dolichyl phosphate <=> UDP + Dolichyl beta-D-glucosyl phosphate (R01005, EC 2.4.1.117). Catalysed by dolichyl-phosphate beta-glucosyltransferase: wol (101900105).
(13) Dolichyl beta-D-glucosyl phosphate + (GlcNAc)2 (Man)9 (PP-Dol)1 <=> (Glc)1 (GlcNAc)2 (Man)9 (PP-Dol)1. Dolichyl D-glucosyl phosphate + G00007 <=> Dolichyl phosphate + G10598 (R06262, EC 2.4.1.267). Catalysed by alpha-1,3-glucosyltransferase: gny (101901798).
(14) (Glc)1 (GlcNAc)2 (Man)9 (PP-Dol)1 <=> (Glc)2 (GlcNAc)2 (Man)9 (PP-Dol)1. Dolichyl D-glucosyl phosphate + G10598 <=> Dolichyl phosphate + G10599 (R06263, EC 2.4.1.265). Catalysed by alpha-1,3-glucosyltransferase: xit (101896220).
(15) (Glc)2 (GlcNAc)2 (Man)9 (PP-Dol)1 <=> (Glc)3 (GlcNAc)2 (Man)9 (PP-Dol)1. Dolichyl D-glucosyl phosphate + G10599 <=> Dolichyl phosphate + G00008 (R06264, EC 2.4.1.256). Catalysed by alpha-1,2-glucosyltransferase: Alg10 (101892420).

Citrate cycle (TCA cycle, Krebs cycle) (module M00009, complete in this genome)
(1) Acetyl-CoA + Oxaloacetate <=> Citrate. Citrate + CoA <=> Acetyl-CoA + H2O + Oxaloacetate (R00351, EC 2.3.3.1). Catalysed by citrate synthase: 101888175, 131802297.
(2) Citrate <=> Isocitrate. Citrate <=> cis-Aconitate + H2O (R01325, EC 4.2.1.3). Catalysed by aconitate hydratase: mAcon1 (101888255), 101897916. Then: Isocitrate <=> cis-Aconitate + H2O (R01900, EC 4.2.1.3). Catalysed by aconitate hydratase: mAcon1, 101897916. Alternatively: Citrate <=> Isocitrate (R01324, EC 4.2.1.3). Catalysed by aconitate hydratase: mAcon1, 101897916.
(3) Isocitrate <=> 2-Oxoglutarate. Isocitrate + NADP+ <=> Oxalosuccinate + NADPH + H+ (R01899, EC 1.1.1.42). Catalysed by isocitrate dehydrogenase: Idh (101889639). Then: Oxalosuccinate <=> 2-Oxoglutarate + CO2 (R00268, EC 1.1.1.42). Catalysed by isocitrate dehydrogenase: Idh. Alternatively: Isocitrate + NADP+ <=> 2-Oxoglutarate + CO2 + NADPH + H+ (R00267, EC 1.1.1.42). Catalysed by isocitrate dehydrogenase: Idh. Alternatively: Isocitrate + NAD+ <=> 2-Oxoglutarate + CO2 + NADH + H+ (R00709, EC 1.1.1.41). Catalysed by isocitrate dehydrogenase (NAD+): Idh3a (101893899), Idh3g (101894983), 101895317, Idh3b (101898021).
(4) 2-Oxoglutarate + Enzyme N6-(lipoyl)lysine => [Dihydrolipoyllysine-residue succinyltransferase] S-succinyldihydrolipoyllysine. 2-Oxoglutarate + Thiamin diphosphate <=> 3-Carboxy-1-hydroxypropyl-ThPP + CO2 (R00621, EC 1.2.4.2). Catalysed by 2-oxoglutarate dehydrogenase E1 component: 101888669, 101896673. Then: 3-Carboxy-1-hydroxypropyl-ThPP + Enzyme N6-(lipoyl)lysine <=> [Dihydrolipoyllysine-residue succinyltransferase] S-succinyldihydrolipoyllysine + Thiamin diphosphate (R03316, EC 1.2.4.2). Catalysed by 2-oxoglutarate dehydrogenase E1 component: 101888669, 101896673. Alternatively: 2-Oxoglutarate + Enzyme N6-(lipoyl)lysine <=> [Dihydrolipoyllysine-residue succinyltransferase] S-succinyldihydrolipoyllysine + CO2 (R01700, EC 1.2.4.2). Catalysed by 2-oxoglutarate dehydrogenase E1 component: 101888669, 101896673.
(5) [Dihydrolipoyllysine-residue succinyltransferase] S-succinyldihydrolipoyllysine => Succinyl-CoA + Enzyme N6-(dihydrolipoyl)lysine. Succinyl-CoA + Enzyme N6-(dihydrolipoyl)lysine <=> CoA + [Dihydrolipoyllysine-residue succinyltransferase] S-succinyldihydrolipoyllysine (R02570, EC 2.3.1.61). Catalysed by 2-oxoglutarate dehydrogenase E2 component (dihydrolipoamide succinyltransferase): 101891649.
(6) Enzyme N6-(dihydrolipoyl)lysine <=> Enzyme N6-(lipoyl)lysine. Enzyme N6-(dihydrolipoyl)lysine + NAD+ <=> Enzyme N6-(lipoyl)lysine + NADH + H+ (R07618, EC 1.8.1.4). Catalysed by dihydrolipoyl dehydrogenase: 101890233.
(7) Succinyl-CoA <=> Succinate. GTP + Succinate + CoA <=> GDP + Orthophosphate + Succinyl-CoA (R00432, EC 6.2.1.4). Catalysed by succinyl-CoA synthetase alpha subunit: Scsalpha1 (101888710), 101896325; succinyl-CoA synthetase beta subunit: 101890061, ScsbetaG (101898855), 105261850. Alternatively: ITP + Succinate + CoA <=> IDP + Orthophosphate + Succinyl-CoA (R00727, EC 6.2.1.4). Catalysed by succinyl-CoA synthetase alpha subunit: Scsalpha1, 101896325; succinyl-CoA synthetase beta subunit: 101890061, ScsbetaG, 105261850.
(8) Succinate <=> Fumarate. Quinone + Succinate <=> Hydroquinone + Fumarate (R02164, EC 1.3.5.1). Catalysed by succinate dehydrogenase (ubiquinone) flavoprotein subunit: SdhA (101898176); succinate dehydrogenase (ubiquinone) iron-sulfur subunit: 101889995, 101899606, 131803926; succinate dehydrogenase (ubiquinone) cytochrome b560 subunit: 101893137, 131802371, 131802372; succinate dehydrogenase (ubiquinone) membrane anchor subunit: SdhD (101892117).
(9) Fumarate <=> (S)-Malate. (S)-Malate <=> Fumarate + H2O (R01082, EC 4.2.1.2). Catalysed by fumarate hydratase, class II: 101897600.
(10) (S)-Malate <=> Oxaloacetate. (S)-Malate + NAD+ <=> Oxaloacetate + NADH + H+ (R00342, EC 1.1.1.37). Catalysed by malate dehydrogenase: Mdh1 (101889109); malate dehydrogenase: 101889555, 101896470, 131800643.

Pentose phosphate pathway (Pentose phosphate cycle) (module M00004, complete in this genome)
(1) beta-D-Glucose 6-phosphate <=> D-Glucono-1,5-lactone 6-phosphate. beta-D-Glucose 6-phosphate + NADP+ <=> D-Glucono-1,5-lactone 6-phosphate + NADPH + H+ (R02736, EC 1.1.1.363, 1.1.1.49). Catalysed by glucose-6-phosphate 1-dehydrogenase: Zw (101896233). Alternatively: beta-D-Glucose 6-phosphate + NAD+ <=> D-Glucono-1,5-lactone 6-phosphate + NADH + H+ (R10907, EC 1.1.1.363). Catalysed by glucose-6-phosphate 1-dehydrogenase: Zw.
(2) D-Glucono-1,5-lactone 6-phosphate <=> 6-Phospho-D-gluconate. D-Glucono-1,5-lactone 6-phosphate + H2O <=> 6-Phospho-D-gluconate (R02035, EC 3.1.1.31). Catalysed by 6-phosphogluconolactonase: 101887592.
(3) 6-Phospho-D-gluconate <=> D-Ribulose 5-phosphate. 6-Phospho-D-gluconate + NADP+ <=> D-Ribulose 5-phosphate + CO2 + NADPH + H+ (R01528, EC 1.1.1.44). Catalysed by 6-phosphogluconate dehydrogenase: Pgd (101897293). Alternatively: 6-Phospho-D-gluconate + NAD+ <=> D-Ribulose 5-phosphate + CO2 + NADH + H+ (R10221, EC 1.1.1.343). Catalysed by 6-phosphogluconate dehydrogenase: Pgd.
(4) D-Ribulose 5-phosphate <=> D-Xylulose 5-phosphate (R01529, EC 5.1.3.1). Catalysed by ribulose-phosphate 3-epimerase: Rpe (101894695).
(5) From the product of step 3: D-Ribulose 5-phosphate <=> D-Ribose 5-phosphate. D-Ribose 5-phosphate <=> D-Ribulose 5-phosphate (R01056, EC 5.3.1.6). Catalysed by ribose 5-phosphate isomerase A: Rpi (101898202).
(6) D-Ribose 5-phosphate + D-Xylulose 5-phosphate <=> Sedoheptulose 7-phosphate + D-Glyceraldehyde 3-phosphate. Sedoheptulose 7-phosphate + D-Glyceraldehyde 3-phosphate <=> D-Ribose 5-phosphate + D-Xylulose 5-phosphate (R01641, EC 2.2.1.1). Catalysed by transketolase: 101888239.
(7) Sedoheptulose 7-phosphate + D-Glyceraldehyde 3-phosphate <=> D-Erythrose 4-phosphate + D-Fructose 6-phosphate (R08575, EC 2.2.1.2). Catalysed by transaldolase: Taldo (101901199).
(8) D-Erythrose 4-phosphate + D-Xylulose 5-phosphate <=> D-Fructose 6-phosphate + D-Glyceraldehyde 3-phosphate. D-Fructose 6-phosphate + D-Glyceraldehyde 3-phosphate <=> D-Erythrose 4-phosphate + D-Xylulose 5-phosphate (R01067, EC 2.2.1.1). Catalysed by transketolase: 101888239.
